Naphthalene degradation in Enterobacter aerogenes KCTC 2190
Subsystem of AGORA 1.03 Enterobacter aerogenes KCTC 2190, a genome-scale metabolic model of Enterobacter aerogenes KCTC 2190. It holds 3 reactions and 1 gene.

1. salicylate,NADH:oxygen oxidoreductase (HSNOOX)
   4-Hydroxymethylsalicylate + 2 proton + Nicotinamide adenine dinucleotide - reduced + O2 ⇌ 4-Hydroxymethylcatechol + carbon dioxide + Water + Nicotinamide adenine dinucleotide  (cytosol)
   Genes: g.55.peg.3187

2. salicylate,NADH:oxygen oxidoreductase (MCREAOOX)
   2 proton + m-Cresotic acid + Nicotinamide adenine dinucleotide - reduced + O2 → 4-Methylcatechol + carbon dioxide + Water + Nicotinamide adenine dinucleotide  (cytosol)
   Genes: g.55.peg.3187

3. salicylate,NADH:oxygen oxidoreductase (SNOOX)
   3-Methylsalicylate + 2 proton + Nicotinamide adenine dinucleotide - reduced + O2 → 3-Methylcatechol + carbon dioxide + Water + Nicotinamide adenine dinucleotide  (cytosol)
   Genes: g.55.peg.3187